Reactions with no subsystem in Lactobacillus delbrueckii subsp. lactis (part 2 of 2)
Subsystem of Lactobacillus delbrueckii subsp. lactis strain CNRZ327 (Tjmoutinho/Lactobacillus), a genome-scale metabolic model of Lactobacillus delbrueckii subsp. lactis. It holds 312 reactions and 184 genes.

reaction | equation | compartment | EC | gene rule | PMID
11-methyl-trans-dodec-2-enoyl-ACP:NAD+ oxidoreductase (A-specific) | NADH + H+ + 11-methyl-trans-dodec-2-enoyl-ACP -> NAD + 11-methyl-dodecanoyl-ACP | cytosol | 1.3.1.0 | 29397_._12_._peg_._1031 | -
11-methyl-dodecanoyl-ACP:malonyl-[acyl-carrier-protein] C-acyltransferase (decarboxylating) | Malonyl-acyl-carrierprotein- + 11-methyl-dodecanoyl-ACP -> CO2 + ACP + 13-methyl-3-oxo-tetra-decanoyl-ACP | cytosol | 2.3.1.0 | 29397_._12_._peg_._1019 and 29397_._12_._peg_._1024 | -
13-methyl-3-oxo-tetra-decanoyl-ACP:NADP+ oxidoreductase | NADPH + H+ + 13-methyl-3-oxo-tetra-decanoyl-ACP -> NADP + 13-methyl-3-hydroxy-tetra-decanoyl-ACP | cytosol | 1.1.1.0 | - | -
13-methyl-3-hydroxy-tetra-decanoyl-ACP hydro-lyase | 13-methyl-3-hydroxy-tetra-decanoyl-ACP -> H2O + 13-methyl-trans-tetra-dec-2-enoyl-ACP | cytosol | 4.2.1.0 | - | -
13-methyl-trans-tetra-dec-2-enoyl-ACP:NAD+ oxidoreductase (A-specific) | NADH + H+ + 13-methyl-trans-tetra-dec-2-enoyl-ACP -> NAD + 13-methyl-tetra-decanoyl-ACP | cytosol | 1.3.1.0 | 29397_._12_._peg_._1031 | -
13-methyl-tetra-decanoyl-ACP:malonyl-[acyl-carrier-protein] C-acyltransferase (decarboxylating) | Malonyl-acyl-carrierprotein- + 13-methyl-tetra-decanoyl-ACP -> CO2 + ACP + 15-methyl-3-oxo-hexa-decanoyl-ACP | cytosol | 2.3.1.0 | 29397_._12_._peg_._1019 and 29397_._12_._peg_._1024 | -
15-methyl-3-oxo-hexa-decanoyl-ACP:NADP+ oxidoreductase | NADPH + H+ + 15-methyl-3-oxo-hexa-decanoyl-ACP -> NADP + 15-methyl-3-hydroxy-hexa-decanoyl-ACP | cytosol | 1.1.1.0 | - | -
15-methyl-3-hydroxy-hexa-decanoyl-ACP hydro-lyase | 15-methyl-3-hydroxy-hexa-decanoyl-ACP -> H2O + 15-methyl-trans-hexa-dec-2-enoyl-ACP | cytosol | 4.2.1.0 | - | -
15-methyl-trans-hexa-dec-2-enoyl-ACP:NAD+ oxidoreductase (A-specific) | NADH + H+ + 15-methyl-trans-hexa-dec-2-enoyl-ACP -> NAD + 15-methyl-hexa-decanoyl-ACP | cytosol | 1.3.1.0 | 29397_._12_._peg_._1031 | -
4-methyl-3-oxo-hexanoyl-ACP:NADP+ oxidoreductase | NADPH + H+ + 4-methyl-3-oxo-hexanoyl-ACP -> NADP + 4-methyl-3-hydroxy-hexanoyl-ACP | cytosol | 1.1.1.0 | - | -
4-methyl-3-hydroxy-hexanoyl-ACP hydro-lyase | 4-methyl-3-hydroxy-hexanoyl-ACP -> H2O + 4-methyl-trans-hex-2-enoyl-ACP | cytosol | 4.2.1.0 | - | -
4-methyl-trans-hex-2-enoyl-ACP:NAD+ oxidoreductase (A-specific) | NADH + H+ + 4-methyl-trans-hex-2-enoyl-ACP -> NAD + 4-methyl-hexanoyl-ACP | cytosol | 1.3.1.0 | 29397_._12_._peg_._1031 | -
4-methyl-hexanoyl-ACP:malonyl-[acyl-carrier-protein] C-acyltransferase (decarboxylating) | Malonyl-acyl-carrierprotein- + 4-methyl-hexanoyl-ACP -> CO2 + ACP + 6-methyl-3-oxo-octanoyl-ACP | cytosol | 2.3.1.0 | 29397_._12_._peg_._1019 and 29397_._12_._peg_._1024 | -
6-methyl-3-oxo-octanoyl-ACP:NADP+ oxidoreductase | NADPH + H+ + 6-methyl-3-oxo-octanoyl-ACP -> NADP + 6-methyl-3-hydroxy-octanoyl-ACP | cytosol | 1.1.1.0 | - | -
6-methyl-3-hydroxy-octanoyl-ACP hydro-lyase | 6-methyl-3-hydroxy-octanoyl-ACP -> H2O + 6-methyl-trans-oct-2-enoyl-ACP | cytosol | 4.2.1.0 | - | -
6-methyl-trans-oct-2-enoyl-ACP:NAD+ oxidoreductase (A-specific) | NADH + H+ + 6-methyl-trans-oct-2-enoyl-ACP -> NAD + 6-methyl-octanoyl-ACP | cytosol | 1.3.1.0 | 29397_._12_._peg_._1031 | -
6-methyl-octanoyl-ACP:malonyl-[acyl-carrier-protein] C-acyltransferase (decarboxylating) | Malonyl-acyl-carrierprotein- + 6-methyl-octanoyl-ACP -> CO2 + ACP + 8-methyl-3-oxo-decanoyl-ACP | cytosol | 2.3.1.0 | 29397_._12_._peg_._1019 and 29397_._12_._peg_._1024 | -
8-methyl-3-oxo-decanoyl-ACP:NADP+ oxidoreductase | NADPH + H+ + 8-methyl-3-oxo-decanoyl-ACP -> NADP + 8-methyl-3-hydroxy-decanoyl-ACP | cytosol | 1.1.1.0 | - | -
8-methyl-3-hydroxy-decanoyl-ACP hydro-lyase | 8-methyl-3-hydroxy-decanoyl-ACP -> H2O + 8-methyl-trans-dec-2-enoyl-ACP | cytosol | 4.2.1.0 | - | -
8-methyl-trans-dec-2-enoyl-ACP:NAD+ oxidoreductase (A-specific) | NADH + H+ + 8-methyl-trans-dec-2-enoyl-ACP -> NAD + 8-methyl-decanoyl-ACP | cytosol | 1.3.1.0 | 29397_._12_._peg_._1031 | -
8-methyl-decanoyl-ACP:malonyl-[acyl-carrier-protein] C-acyltransferase (decarboxylating) | Malonyl-acyl-carrierprotein- + 8-methyl-decanoyl-ACP -> CO2 + ACP + 10-methyl-3-oxo-dodecanoyl-ACP | cytosol | 2.3.1.0 | 29397_._12_._peg_._1019 and 29397_._12_._peg_._1024 | -
10-methyl-3-oxo-dodecanoyl-ACP:NADP+ oxidoreductase | NADPH + H+ + 10-methyl-3-oxo-dodecanoyl-ACP -> NADP + 10-methyl-3-hydroxy-dodecanoyl-ACP | cytosol | 1.1.1.0 | - | -
10-methyl-3-hydroxy-dodecanoyl-ACP hydro-lyase | 10-methyl-3-hydroxy-dodecanoyl-ACP -> H2O + 10-methyl-trans-dodec-2-enoyl-ACP | cytosol | 4.2.1.0 | - | -
10-methyl-trans-dodec-2-enoyl-ACP:NAD+ oxidoreductase (A-specific) | NADH + H+ + 10-methyl-trans-dodec-2-enoyl-ACP -> NAD + 10-methyl-dodecanoyl-ACP | cytosol | 1.3.1.0 | 29397_._12_._peg_._1031 | -
10-methyl-dodecanoyl-ACP:malonyl-[acyl-carrier-protein] C-acyltransferase (decarboxylating) | Malonyl-acyl-carrierprotein- + 10-methyl-dodecanoyl-ACP -> CO2 + ACP + 12-methyl-3-oxo-tetra-decanoyl-ACP | cytosol | 2.3.1.0 | 29397_._12_._peg_._1019 and 29397_._12_._peg_._1024 | -
12-methyl-3-oxo-tetra-decanoyl-ACP:NADP+ oxidoreductase | NADPH + H+ + 12-methyl-3-oxo-tetra-decanoyl-ACP -> NADP + 12-methyl-3-hydroxy-tetra-decanoyl-ACP | cytosol | 1.1.1.0 | - | -
12-methyl-3-hydroxy-tetra-decanoyl-ACP hydro-lyase | 12-methyl-3-hydroxy-tetra-decanoyl-ACP -> H2O + 12-methyl-trans-tetra-dec-2-enoyl-ACP | cytosol | 4.2.1.0 | - | -
12-methyl-trans-tetra-dec-2-enoyl-ACP:NAD+ oxidoreductase (A-specific) | NADH + H+ + 12-methyl-trans-tetra-dec-2-enoyl-ACP -> NAD + 12-methyl-tetra-decanoyl-ACP | cytosol | 1.3.1.0 | 29397_._12_._peg_._1031 | -
12-methyl-tetra-decanoyl-ACP:malonyl-[acyl-carrier-protein] C-acyltransferase (decarboxylating) | Malonyl-acyl-carrierprotein- + 12-methyl-tetra-decanoyl-ACP -> CO2 + ACP + 14-methyl-3-oxo-hexa-decanoyl-ACP | cytosol | 2.3.1.0 | 29397_._12_._peg_._1019 and 29397_._12_._peg_._1024 | -
14-methyl-3-oxo-hexa-decanoyl-ACP:NADP+ oxidoreductase | NADPH + H+ + 14-methyl-3-oxo-hexa-decanoyl-ACP -> NADP + 14-methyl-3-hydroxy-hexa-decanoyl-ACP | cytosol | 1.1.1.0 | - | -
14-methyl-3-hydroxy-hexa-decanoyl-ACP hydro-lyase | 14-methyl-3-hydroxy-hexa-decanoyl-ACP -> H2O + 14-methyl-trans-hexa-dec-2-enoyl-ACP | cytosol | 4.2.1.0 | - | -
14-methyl-trans-hexa-dec-2-enoyl-ACP:NAD+ oxidoreductase (A-specific) | NADH + H+ + 14-methyl-trans-hexa-dec-2-enoyl-ACP -> NAD + 14-methyl-hexa-decanoyl-ACP | cytosol | 1.3.1.0 | 29397_._12_._peg_._1031 | -
isohexadecanoyl-lipoteichoic acid synthesis (n=24), linked, unsubstituted | 24 CDPglycerol + Diglucosyl-1,2 diisohexadecanoylglycerol <-> 24 CMP + 24 H+ + Isohexadecanoyllipoteichoic acid (n=24), linked, unsubstituted | cytosol | 2.7.8.12 | 29397_._12_._peg_._542 | -
isohexadecanoyl-lipoteichoic acid synthesis (n=24), unlinked, D-alanine substituted | 24 ATP + 24 D-Alanine + Isohexadecanoyllipoteichoic acid (n=24), linked, unsubstituted -> 24 PPi + 24 AMP + 48 H+ + Isohexadecanoyllipoteichoic acid (n=24), linked, D-alanine substituted | cytosol | - | 29397_._12_._peg_._2127 | -
isohexadecanoyl-lipoteichoic acid synthesis (n=24), linked, glucose substituted | 24 UDP-glucose + Isohexadecanoyllipoteichoic acid (n=24), linked, unsubstituted <-> 24 UDP + Isohexadecanoyllipoteichoic acid (n=24), linked, glucose substituted | cytosol | 2.4.1.52 | 29397_._12_._peg_._545 | -
(S,S)-Butane-2,3-diol:NAD+ oxidoreductase | NAD + (S,S)-2,3-Butanediol <-> NADH + H+ + (S)-Acetoin | cytosol | - | 29397_._12_._peg_._1421 | -
DNA replication | -> DNA replication | cytosol | - | (29397_._12_._peg_._1673 or 29397_._12_._peg_._969) and 29397_._12_._peg_._10 and 29397_._12_._peg_._105 and 29397_._12_._peg_._1101 and 29397_._12_._peg_._1102 and 29397_._12_._peg_._13 and 29397_._12_._peg_._1362 and 29397_._12_._peg_._14 and 29397_._12_._peg_._1467 and 29397_._12_._peg_._1491 and 29397_._12_._peg_._16 and 29397_._12_._peg_._1646 and 29397_._12_._peg_._1652 and 29397_._12_._peg_._555 and 29397_._12_._peg_._892 and 29397_._12_._peg_._9 and 29397_._12_._peg_._952 and 29397_._12_._peg_._961 and 29397_._12_._peg_._962 | -
ATP:guanidinoethyyl-methyl-phosphate phosphotransferase | ATP + Guanidinoethyl methyl phosphate <-> ADP + H+ + N'-Phosphoguanidinoethyl methyl phosphate | cytosol | 2.7.3.7 | 29397_._12_._peg_._643 | -
ATP:D-ribose-5-phosphate 1-phosphotransferase | ATP + H+ + ribose-5-phosphate <-> ADP + Ribose 1,5-bisphosphate | cytosol | 2.7.1.18 | 29397_._12_._peg_._816 | -
isohexadecanoyl-phosphatidate cytidylyltransferase | CTP + 1,2-diisohexadecanoyl-sn-glycerol 3-phosphate <-> PPi + H+ + CDP-1,2-diisohexadecanoylglycerol | cytosol | 2.7.7.41 | 29397_._12_._peg_._1433 | -
rxn03463 | CMP-N-acetylneuraminate + GT1a <-> CMP + H+ + GQ1 | cytosol | 2.4.99.8 | 29397_._12_._peg_._1500 | -
Lactose galactohydrolase | H2O + LACT <-> D-Glucose + Galactose | cytosol | 3.2.1.108, 3.2.1.23 | 29397_._12_._peg_._1274 or 29397_._12_._peg_._1274 | -
Maltodextrin glucosidase (maltopentaose) | H2O + Maltopentaose <-> D-Glucose + Maltotetraose | cytosol | - | 29397_._12_._peg_._274 | -
Maltodextrin glucosidase (maltohexaose) | H2O + Maltohexaose <-> D-Glucose + Maltopentaose | cytosol | - | 29397_._12_._peg_._274 | -
Maltodextrin glucosidase (maltotetraose) | H2O + Maltotetraose <-> D-Glucose + Amylotriose | cytosol | - | 29397_._12_._peg_._274 | -
D-glucose aldose-ketose-isomerase | D-Glucose <-> D-Fructose | cytosol | 5.3.1.5 | 29397_._12_._peg_._811 | -
ATP:D-fructose 6-phosphotransferase | ATP + D-Fructose <-> ADP + H+ + D-fructose-6-phosphate | cytosol | 2.7.1.1, 2.7.1.4 | 29397_._12_._peg_._126 | -
ITP:D-fructose-6-phosphate 1-phosphotransferase | ITP + D-fructose-6-phosphate <-> H+ + IDP + D-fructose-1,6-bisphosphate | cytosol | 2.7.1.11 | 29397_._12_._peg_._224 or 29397_._12_._peg_._225 | -
UTP:D-fructose-6-phosphate 1-phosphotransferase | UTP + D-fructose-6-phosphate <-> UDP + H+ + D-fructose-1,6-bisphosphate | cytosol | 2.7.1.11 | 29397_._12_._peg_._224 or 29397_._12_._peg_._225 | -
ADP:D-fructose-6-phosphate 1-phosphotransferase | ADP + D-fructose-6-phosphate <-> AMP + 2 H+ + D-fructose-1,6-bisphosphate | cytosol | 2.7.1.146 | 29397_._12_._peg_._650 | -
CTP:D-fructose-6-phosphate 1-phosphotransferase | CTP + D-fructose-6-phosphate <-> H+ + CDP + D-fructose-1,6-bisphosphate | cytosol | 2.7.1.11 | 29397_._12_._peg_._224 or 29397_._12_._peg_._225 | -
D-Mannitol-1-phosphate:NAD+ 5-oxidoreductase | NAD + D-mannitol-1-phosphate <-> NADH + H+ + D-fructose-6-phosphate | cytosol | 1.1.1.17 | 29397_._12_._peg_._618 or 29397_._12_._peg_._618 | -
D-mannose-6-phosphate aldose-ketose-isomerase | D-mannose-6-phosphate <-> D-fructose-6-phosphate | cytosol | 5.3.1.8 | 29397_._12_._peg_._125 | -
D-glucose-6-phosphate aldose-ketose-isomerase | D-glucose-6-phosphate <-> D-fructose-6-phosphate | cytosol | 5.3.1.9 | 29397_._12_._peg_._811 | -
beta-D-fructose-2,6-bisphosphate 2-phosphohydrolase | H2O + D-Fructose 2,6-bisphosphate <-> Phosphate + 2 H+ + D-fructose-6-phosphate | cytosol | 3.1.3.46 | 29397_._12_._peg_._1457 | -
Maltodextrin glucosidase (maltoheptaose) | H2O + Maltoheptaose <-> D-Glucose + Maltohexaose | cytosol | - | 29397_._12_._peg_._274 | -
Gal-beta1->3GalNAc-beta1->4Gal-beta1->4Glc-beta1->1'Cer galactohydrolase | H2O + GA1 <-> Galactose + GA2 | cytosol | 3.2.1.23 | 29397_._12_._peg_._1274 | -
ATP:nucleoside-phosphate phosphotransferase | ATP + Nucleoside phosphate <-> ADP + NDP | cytosol | 2.7.4.4 | 29397_._12_._peg_._1493 | -
L-Serine hydro-lyase (adding homocysteine) | L-Serine + Homocysteine <-> H2O + Cystathionine | cytosol | 4.2.1.22 | 29397_._12_._peg_._1418 or 29397_._12_._peg_._1418 | -
CDP-diacylglycerol synthetase (n-C14:1) | CTP + 1,2-ditetradec-7-enoyl-sn-glycerol 3-phosphate <-> PPi + H+ + CDP-1,2-ditetradec-7-enoylglycerol | cytosol | 2.7.7.41 | 29397_._12_._peg_._1433 | -
O3-acetyl-L-serine:thiosulfate 2-amino-2-carboxyethyltransferase (reducing, L-cysteine-forming) | H2S2O3 + O-Acetyl-L-serine + trdrd -> Acetate + H+ + Sulfite + L-Cysteine + trdox | cytosol | 2.5.1.47, 2.5.1.49 | 29397_._12_._peg_._1539 | -
rxn03185 | CMP-N-acetylneuraminate + GD1a <-> CMP + H+ + GT1b | cytosol | 2.4.99.8 | 29397_._12_._peg_._1500 | -
rxn02687 | NAD + (R)-Mandelate <-> NADH + H+ + Benzoylformate | cytosol | 1.1.1.379, 1.2.1.- | 29397_._12_._peg_._1441 | -
ATP:sedoheptulose 1-phosphotransferase | ATP + Volemulose <-> ADP + Sedoheptulose 1-phosphate | cytosol | 2.7.1.3 | 29397_._12_._peg_._1914 | -
reduced-riboflavin:NAD+ oxidoreductase | NADH + 2 H+ + Riboflavin <-> NAD + Reduced riboflavin | cytosol | 1.5.1.30, 1.5.1.41 | 29397_._12_._peg_._1503 | -
NAD kinase (dTTP) | NAD + TTP <-> NADP + H+ + dTDP | cytosol | 2.7.1.23 | 29397_._12_._peg_._710 | -
methionyl aminopeptidase | H2O + gly-pro-L -> Glycine + L-Proline | cytosol | - | 29397_._12_._peg_._682 or 29397_._12_._peg_._1507 | -
FACOAL150(anteiso) | ATP + CoA + fa4 -> PPi + AMP + fa4coa | cytosol | 6.2.1.3 | 29397_._12_._peg_._593 | -
isotetradecanoyl-phosphatidate cytidylyltransferase | CTP + 1,2-diisotetradecanoyl-sn-glycerol 3-phosphate <-> PPi + H+ + CDP-1,2-diisotetradecanoylglycerol | cytosol | 2.7.7.41 | 29397_._12_._peg_._1433 | -
lactate oxidation | L-Lactate + Ubiquinone-8 -> Pyruvate + Ubiquinol-8 | cytosol | 1.1.2.3 | 29397_._12_._peg_._184 or 29397_._12_._peg_._206 | -
Biuret amidohydrolase | H2O + H+ + Biuret <-> CO2 + NH3 + Urea | cytosol | 3.5.1.84 | 29397_._12_._peg_._193 or 29397_._12_._peg_._882 | -
14-methyl-trans-pentadec-2-enoyl-ACP:NAD+ oxidoreductase (A-specific) | NADH + H+ + 14-methyl-trans-pentadec-2-enoyl-ACP -> NAD + 14-methyl-pentadecanoyl-ACP | cytosol | 1.3.1.0 | 29397_._12_._peg_._1031 | -
Undecaprenyl-diphospho-N-acetylmuramoyl-(N-acetylglucosamine)- | ATP + NH3 + Undecaprenyl-diphospho-N-acetylmuramoyl-(N-acetylglucosamine)-L-alanyl-D-glutamyl-L-lysyl-D-alanyl-D-alanine -> ADP + Phosphate + H+ + Undecaprenyl-diphospho-N-acetylmuramoyl-(N-acetylglucosamine)-L-alanyl-D-glutaminyl-L-lysyl-D-alanyl-D-alanine | cytosol | 6.3.1.2 | 29397_._12_._peg_._72 | -
10-methyl-trans-undec-2-enoyl-ACP:NAD+ oxidoreductase (A-specific) | NADH + H+ + 10-methyl-trans-undec-2-enoyl-ACP -> NAD + 10-methyl-undecanoyl-ACP | cytosol | 1.3.1.0 | 29397_._12_._peg_._1031 | -
10-methyl-undecanoyl-ACP:malonyl-[acyl-carrier-protein] C-acyltransferase (decarboxylating) | Malonyl-acyl-carrierprotein- + 10-methyl-undecanoyl-ACP -> CO2 + ACP + 12-methyl-3-oxo-tridecanoyl-ACP | cytosol | 2.3.1.0 | 29397_._12_._peg_._1019 and 29397_._12_._peg_._1024 | -
6-methyl-trans-hept-2-enoyl-ACP:NAD+ oxidoreductase (A-specific) | NADH + H+ + 6-methyl-trans-hept-2-enoyl-ACP -> NAD + 6-methyl-heptanoyl-ACP | cytosol | 1.3.1.0 | 29397_._12_._peg_._1031 | -
6-methyl-heptanoyl-ACP:malonyl-[acyl-carrier-protein] C-acyltransferase (decarboxylating) | Malonyl-acyl-carrierprotein- + 6-methyl-heptanoyl-ACP -> CO2 + ACP + 8-methyl-3-oxo-nonanoyl-ACP | cytosol | 2.3.1.0 | 29397_._12_._peg_._1019 and 29397_._12_._peg_._1024 | -
guanylate kinase (GMP:dATP) | H+ + dATP + GMP <-> GDP + dADP | cytosol | - | 29397_._12_._peg_._1493 | -
rxn03282 | NAD + 5beta-Cholestane-3alpha,7alpha,26-triol <-> NADH + H+ + 3alpha,7alpha-Dihydroxy-5beta-cholestan-26-al | cytosol | 1.1.1.1 | 29397_._12_._peg_._1037 or 29397_._12_._peg_._1741 | -
Isomaltose 6-alpha-D-glucanohydrolase | H2O + Brachiose -> 2 D-Glucose | cytosol | 3.2.1.10 | 29397_._12_._peg_._274 | -
RNA transcription | -> RNA transcription | cytosol | - | (29397_._12_._peg_._1327 or 29397_._12_._peg_._1328 or 29397_._12_._peg_._1329) and 29397_._12_._peg_._1428 and 29397_._12_._peg_._1468 and 29397_._12_._peg_._2184 and 29397_._12_._peg_._2185 and 29397_._12_._peg_._480 and 29397_._12_._peg_._481 and 29397_._12_._peg_._515 and 29397_._12_._peg_._7 | -
Lysophospholipase L1 (2-acylglycerophosphotidate, n-C14:1) (periplasm) | H2O + 1-tetradec-7-enoyl-sn-glycerol 3-phosphate -> 2 H+ + Glycerol-3-phosphate + tetradecenoate | cytosol | 3.1.1.5 | 29397_._12_._peg_._220 | -
CDP-diacylglycerol synthetase (n-C12:0) | CTP + 1,2-didodecanoyl-sn-glycerol 3-phosphate <-> PPi + H+ + CDP-1,2-didodecanoylglycerol | cytosol | 2.7.7.41 | 29397_._12_._peg_._1433 | -
alpha-D-Hexose 1-phosphate 1,6-phosphomutase | alpha-D-Hexose 1-phosphate <-> alpha-D-Hexose 6-phosphate | cytosol | 5.4.2.2 | 29397_._12_._peg_._277 | -
aminopeptidase | H2O + Ala-Leu -> L-Alanine + L-Leucine | cytosol | 3.4.13.18 | 29397_._12_._peg_._682 or 29397_._12_._peg_._1507 | -
isotetradecanoyl-lipoteichoic acid synthesis (n=24), linked, unsubstituted | 24 CDPglycerol + Diglucosyl-1,2 diisotetradecanoylglycerol <-> 24 CMP + 24 H+ + Isotetradecanoyllipoteichoic acid (n=24), linked, unsubstituted | cytosol | 2.7.8.12 | 29397_._12_._peg_._542 | -
isotetradecanoyl-lipoteichoic acid synthesis (n=24), unlinked, D-alanine substituted | 24 ATP + 24 D-Alanine + Isotetradecanoyllipoteichoic acid (n=24), linked, unsubstituted -> 24 PPi + 24 AMP + 48 H+ + Isotetradecanoyllipoteichoic acid (n=24), linked, D-alanine substituted | cytosol | - | 29397_._12_._peg_._2127 | -
isotetradecanoyl-lipoteichoic acid synthesis (n=24), linked, glucose substituted | 24 UDP-glucose + Isotetradecanoyllipoteichoic acid (n=24), linked, unsubstituted <-> 24 UDP + Isotetradecanoyllipoteichoic acid (n=24), linked, glucose substituted | cytosol | 2.4.1.52 | 29397_._12_._peg_._545 | -
Secondary_alcohol:NAD+ oxidoreductase | NAD + Secondary alcohol <-> NADH + H+ + Ketone | cytosol | 1.1.1.1 | 29397_._12_._peg_._1037 or 29397_._12_._peg_._1741 | -
FACOAL170(anteiso) | ATP + CoA + fa12 -> PPi + AMP + fa12coa | cytosol | 6.2.1.3 | 29397_._12_._peg_._593 | -
Protein biosynthesis | -> Protein biosynthesis | cytosol | - | (29397_._12_._peg_._1114 or 29397_._12_._peg_._1272) and (29397_._12_._peg_._1689 or 29397_._12_._peg_._79) and (29397_._12_._peg_._516 or 29397_._12_._peg_._517) and 29397_._12_._peg_._1013 and 29397_._12_._peg_._1014 and 29397_._12_._peg_._104 and 29397_._12_._peg_._1331 and 29397_._12_._peg_._1332 and 29397_._12_._peg_._1338 and 29397_._12_._peg_._1438 and 29397_._12_._peg_._1458 and 29397_._12_._peg_._1462 and 29397_._12_._peg_._1479 and 29397_._12_._peg_._1490 and 29397_._12_._peg_._15 and 29397_._12_._peg_._1508 and 29397_._12_._peg_._1509 and 29397_._12_._peg_._1596 and 29397_._12_._peg_._1624 and 29397_._12_._peg_._1678 and 29397_._12_._peg_._1684 and 29397_._12_._peg_._1696 and 29397_._12_._peg_._17 and 29397_._12_._peg_._1761 and 29397_._12_._peg_._1880 and 29397_._12_._peg_._19 and 29397_._12_._peg_._346 and 29397_._12_._peg_._434 and 29397_._12_._peg_._439 and 29397_._12_._peg_._453 and 29397_._12_._peg_._464 and 29397_._12_._peg_._470 and 29397_._12_._peg_._485 and 29397_._12_._peg_._486 and 29397_._12_._peg_._488 and 29397_._12_._peg_._489 and 29397_._12_._peg_._490 and 29397_._12_._peg_._491 and 29397_._12_._peg_._492 and 29397_._12_._peg_._493 and 29397_._12_._peg_._494 and 29397_._12_._peg_._495 and 29397_._12_._peg_._496 and 29397_._12_._peg_._497 and 29397_._12_._peg_._498 and 29397_._12_._peg_._499 and 29397_._12_._peg_._500 and 29397_._12_._peg_._501 and 29397_._12_._peg_._502 and 29397_._12_._peg_._503 and 29397_._12_._peg_._504 and 29397_._12_._peg_._505 and 29397_._12_._peg_._506 and 29397_._12_._peg_._507 and 29397_._12_._peg_._508 and 29397_._12_._peg_._512 and 29397_._12_._peg_._513 and 29397_._12_._peg_._514 and 29397_._12_._peg_._522 and 29397_._12_._peg_._523 and 29397_._12_._peg_._558 and 29397_._12_._peg_._559 and 29397_._12_._peg_._560 and 29397_._12_._peg_._8 and 29397_._12_._peg_._838 and 29397_._12_._peg_._84 and 29397_._12_._peg_._844 and 29397_._12_._peg_._85 and 29397_._12_._peg_._867 and 29397_._12_._peg_._893 and 29397_._12_._peg_._894 and 29397_._12_._peg_._927 and 29397_._12_._peg_._940 and 29397_._12_._peg_._98 and 29397_._12_._peg_._99 | -
CDP-diacylglycerol synthetase (n-C16:1) | CTP + 1,2-dihexadec-9-enoyl-sn-glycerol 3-phosphate <-> PPi + H+ + CDP-1,2-dihexadec-9-enoylglycerol | cytosol | 2.7.7.41 | 29397_._12_._peg_._1433 | -
anteisopentadecanoyl-phosphatidate cytidylyltransferase | CTP + 1,2-dianteisopentadecanoyl-sn-glycerol 3-phosphate <-> PPi + H+ + CDP-1,2-dianteisopentadecanoylglycerol | cytosol | 2.7.7.41 | 29397_._12_._peg_._1433 | -
Lysophospholipase L2 (2-acylglycerophosphoglycerol, n-C14:1) | H2O + 2-Acyl-sn-glycero-3-phosphoglycerol tetradec-7-enoyl -> H+ + Glycerophosphoglycerol + tetradecenoate | cytosol | 3.1.1.5 | 29397_._12_._peg_._220 | -
Maltodextrin glucosidase (dextrin) | 5 H2O + Dextrin -> 6 D-Glucose | cytosol | - | 29397_._12_._peg_._274 | -
UDPglucosamine 4-epimerase | UDP-glucosamine <-> UDP-galactosamine | cytosol | 5.1.3.16 | 29397_._12_._peg_._1816 | -
Arbutin 6-phosphate glucohydrolase | H2O + Arbutin-6P <-> D-glucose-6-phosphate + Quinol | cytosol | 3.2.1.86 | 29397_._12_._peg_._397 | -
6-phospho-beta-glucosidase | H2O + Salicin-6P -> D-glucose-6-phosphate + Saligenin | cytosol | - | 29397_._12_._peg_._397 | -
ATP:erythritol 4-phosphotransferase | ATP + Phycite <-> ADP + D-Erythritol 4-phosphate | cytosol | 2.7.1.27 | 29397_._12_._peg_._2079 | -
3-Oxooctodecanoyl-ACP:malonyl-[acyl-carrier-protein] C-acyltransferase (decarboxylating) | hexadecanoyl-acp + Malonyl-acyl-carrierprotein- -> CO2 + ACP + 3-Oxooctodecanoyl-ACP | cytosol | 2.3.1.0 | 29397_._12_._peg_._1019 and 29397_._12_._peg_._1024 | -
rxn04132 | H2O + 5-Hydroxyisourate -> CO2 + H+ + (R)-Allantoin | cytosol | - | - | -
anteisopentadecanoyl-lipoteichoic acid synthesis (n=24), linked, unsubstituted | 24 CDPglycerol + Diglucosyl-1,2 dianteisopentadecanoylglycerol <-> 24 CMP + 24 H+ + Anteisopentadecanoyllipoteichoic acid (n=24), linked, unsubstituted | cytosol | 2.7.8.12 | 29397_._12_._peg_._542 | -
anteisopentadecanoyl-lipoteichoic acid synthesis (n=24), linked, glucose substituted | 24 UDP-glucose + Anteisopentadecanoyllipoteichoic acid (n=24), linked, unsubstituted <-> 24 UDP + Anteisopentadecanoyllipoteichoic acid (n=24), linked, glucose substituted | cytosol | 2.4.1.52 | 29397_._12_._peg_._545 | -
anteisopentadecanoyl-lipoteichoic acid synthesis (n=24), unlinked, D-alanine substituted | 24 ATP + 24 D-Alanine + Anteisopentadecanoyllipoteichoic acid (n=24), linked, unsubstituted -> 24 PPi + 24 AMP + 47 H+ + Anteisopentadecanoyllipoteichoic acid (n=24), linked, D-alanine substituted | cytosol | - | 29397_._12_._peg_._2127 | -
Lysophospholipase L2 (2-acylglycerophosphoethanolamine, n-C14:1) | H2O + 2-Acyl-sn-glycero-3-phosphoethanolamine tetradec-7-enoyl -> H+ + Glycerophosphoethanolamine + tetradecenoate | cytosol | 3.1.1.5 | 29397_._12_._peg_._220 | -
ATP:protein-L-histidine N(pi)-phosphotransferase | ATP + Protein histidine <-> ADP + H+ + Protein N-pros-phosphohistidine | cytosol | 2.7.13.1 | 29397_._12_._peg_._803 | -
L-Serine hydro-lyase (adding homocysteine) | L-Serine + Selenohomocysteine <-> H2O + Selenocystathionine | cytosol | 4.2.1.22 | 29397_._12_._peg_._1418 | -
FACOAL140(ISO) | ATP + CoA + fa1 -> PPi + AMP + fa1coa | cytosol | 6.2.1.3 | 29397_._12_._peg_._593 | -
CDP-diacylglycerol synthetase (n-C18:1) | CTP + 1,2-dioctadec-11-enoyl-sn-glycerol 3-phosphate <-> PPi + H+ + CDP-1,2-dioctadec-11-enoylglycerol | cytosol | 2.7.7.41 | 29397_._12_._peg_._1433 | -
rxn06750 | CMP-N-acetylneuraminate + GM2 <-> CMP + H+ + GD2 | cytosol | 2.4.99.8 | 29397_._12_._peg_._1500 | -
CDP-diacylglycerol synthetase (n-C16:0) | CTP + 1,2-dihexadecanoyl-sn-glycerol 3-phosphate <-> PPi + H+ + CDP-1,2-dihexadecanoylglycerol | cytosol | 2.7.7.41 | 29397_._12_._peg_._1433 | -
4-methyl-trans-pent-2-enoyl-ACP:NAD+ oxidoreductase (A-specific) | NADH + H+ + 4-methyl-trans-pent-2-enoyl-ACP -> NAD + 4-methyl-pentanoyl-ACP | cytosol | 1.3.1.0 | 29397_._12_._peg_._1031 | -
4-methyl-pentanoyl-ACP:malonyl-[acyl-carrier-protein] C-acyltransferase (decarboxylating) | Malonyl-acyl-carrierprotein- + 4-methyl-pentanoyl-ACP -> CO2 + ACP + 6-methyl-3-oxo-heptanoyl-ACP | cytosol | 2.3.1.0 | 29397_._12_._peg_._1019 and 29397_._12_._peg_._1024 | -
12-methyl-trans-tridec-2-enoyl-ACP:NAD+ oxidoreductase (A-specific) | NADH + H+ + 12-methyl-trans-tridec-2-enoyl-ACP -> NAD + 12-methyl-tridecanoyl-ACP | cytosol | 1.3.1.0 | 29397_._12_._peg_._1031 | -
12-methyl-tridecanoyl-ACP:malonyl-[acyl-carrier-protein] C-acyltransferase (decarboxylating) | Malonyl-acyl-carrierprotein- + 12-methyl-tridecanoyl-ACP -> CO2 + ACP + 14-methyl-3-oxo-pentadecanoyl-ACP | cytosol | 2.3.1.0 | 29397_._12_._peg_._1019 and 29397_._12_._peg_._1024 | -
[Protein]-L-serine epimerase | Protein serine <-> [Protein]-D-serine | cytosol | 5.1.1.16 | 29397_._12_._peg_._627 | -
ADP:D-ribose-5-phosphate adenylyltransferase | ADP + ribose-5-phosphate <-> Phosphate + ADPribose | cytosol | 2.7.7.35 | 29397_._12_._peg_._1936 | -
FACOAL170(ISO) | ATP + CoA + fa11 -> PPi + AMP + fa11coa | cytosol | 6.2.1.3 | 29397_._12_._peg_._593 | -
isopentadecanoyl-lipoteichoic acid synthesis (n=24), linked, unsubstituted | 24 CDPglycerol + Diglucosyl-1,2 diisopentadecanoylglycerol <-> 24 CMP + 24 H+ + Isopentadecanoyllipoteichoic acid (n=24), linked, unsubstituted | cytosol | 2.7.8.12 | 29397_._12_._peg_._542 | -
isopentadecanoyl-lipoteichoic acid synthesis (n=24), linked, glucose substituted | 24 UDP-glucose + Isopentadecanoyllipoteichoic acid (n=24), linked, unsubstituted <-> 24 UDP + Isopentadecanoyllipoteichoic acid (n=24), linked, glucose substituted | cytosol | 2.4.1.52 | 29397_._12_._peg_._545 | -
isopentadecanoyl-lipoteichoic acid synthesis (n=24), unlinked, D-alanine substituted | 24 ATP + 24 D-Alanine + Isopentadecanoyllipoteichoic acid (n=24), linked, unsubstituted -> 24 PPi + 24 AMP + 48 H+ + Isopentadecanoyllipoteichoic acid (n=24), linked, D-alanine substituted | cytosol | - | 29397_._12_._peg_._2127 | -
CMP-N-acetylneuraminate:alpha-N-acetylneuraminyl-2,3-beta-D-galactoside alpha-2,8-N-acetylneuraminyltransferase | CMP-N-acetylneuraminate + alpha-N-Acetylneuraminyl-2,3-beta-D-galactosyl-R <-> CMP + H+ + alpha-N-Acetylneuraminyl-2,8-alpha-N-acetylneuraminyl-2,3-beta-D- galactosyl-R | cytosol | 2.4.99.8 | 29397_._12_._peg_._1500 | -
Lysophospholipase L1 (2-acylglycerophosphoethanolamine, n-C18:0) (periplasm) | H2O + H+ + L-2-Lysophosphatidylethanolamine -> Glycerophosphoethanolamine + ocdca | cytosol | 3.1.1.5 | 29397_._12_._peg_._220 | -
Lysolecithin 2,3-acylmutase | 3-Lysolecithin <-> 2-Lysolecithin | cytosol | 5.4.1.1 | 29397_._12_._peg_._777 | -
FACOAL150(ISO) | ATP + CoA + fa3 -> PPi + AMP + fa3coa | cytosol | 6.2.1.3 | 29397_._12_._peg_._593 | -
isopentadecanoyl-phosphatidate cytidylyltransferase | CTP + 1,2-diisopentadecanoyl-sn-glycerol 3-phosphate <-> PPi + H+ + CDP-1,2-diisopentadecanoylglycerol | cytosol | 2.7.7.41 | 29397_._12_._peg_._1433 | -
Dihydrolipoamide:NAD+ oxidoreductase | NAD + Dihydrolipoamide <-> NADH + H+ + Lipoamide | cytosol | 1.8.1.4 | 29397_._12_._peg_._879 | -
Lysophospholipase L2 (2-acylglycerophosphotidate, n-C14:1) | H2O + 2-tetradec-7-enoyl-sn-glycerol 3-phosphate -> 2 H+ + Glycerol-3-phosphate + tetradecenoate | cytosol | 3.1.1.5 | 29397_._12_._peg_._220 | -
6-phospho-beta-D-glucosyl-(1->4)-D-glucose 6-phosphoglucohydrolase | H2O + cellobiose 6-phoshate -> D-Glucose + D-glucose-6-phosphate | cytosol | 3.2.1.86 | 29397_._12_._peg_._397 or 29397_._12_._peg_._397 | -
8-methyl-trans-non-2-enoyl-ACP:NAD+ oxidoreductase (A-specific) | NADH + H+ + 8-methyl-trans-non-2-enoyl-ACP -> NAD + 8-methyl-nonanoyl-ACP | cytosol | 1.3.1.0 | 29397_._12_._peg_._1031 | -
8-methyl-nonanoyl-ACP:malonyl-[acyl-carrier-protein] C-acyltransferase (decarboxylating) | Malonyl-acyl-carrierprotein- + 8-methyl-nonanoyl-ACP -> CO2 + ACP + 10-methyl-3-oxo-undecanoyl-ACP | cytosol | 2.3.1.0 | 29397_._12_._peg_._1019 and 29397_._12_._peg_._1024 | -
myristoyl-lipoteichoic acid synthesis (n=24), linked, unsubstituted | 24 CDPglycerol + Diglucosyl-1,2 dimyristoylglycerol <-> 24 CMP + 24 H+ + Myristoyllipoteichoic acid (n=24), linked, unsubstituted | cytosol | 2.7.8.12 | 29397_._12_._peg_._542 | -
myristoyl-lipoteichoic acid synthesis (n=24), unlinked, D-alanine substituted | 24 ATP + 24 D-Alanine + Myristoyllipoteichoic acid (n=24), linked, unsubstituted -> 24 PPi + 24 AMP + 50 H+ + Myristoyllipoteichoic acid (n=24), linked, D-alanine substituted | cytosol | - | 29397_._12_._peg_._2127 | -
myristoyl-lipoteichoic acid synthesis (n=24), linked, glucose substituted | 24 UDP-glucose + Myristoyllipoteichoic acid (n=24), linked, unsubstituted <-> 24 UDP + Myristoyllipoteichoic acid (n=24), linked, glucose substituted | cytosol | 2.4.1.52 | 29397_._12_._peg_._545 | -
Undecaprenyl-diphospho-N-acetylmuramoyl-(N-acetylglucosamine)- | ATP + NH3 + Undecaprenyl-diphospho-N-acetylmuramoyl--N-acetylglucosamine-L-ala-D-glu-meso-2-6-diaminopimeloyl-D-ala-D-ala -> ADP + Phosphate + H+ + Undecaprenyl-diphospho-N-acetylmuramoyl-(N-acetylglucosamine)-L-alanyl-D-glutaminyl-meso-2,6-diaminopimeloyl-D-alanyl-D-alanine | cytosol | 6.3.1.2 | 29397_._12_._peg_._72 | -
1,4-alpha-glucan-branching enzyme | Phosphate + Glycogen <-> Glucose-1-phosphate + glycogen(n-1) | cytosol | - | 29397_._12_._peg_._1798 | -
CDP-glycerol:poly(glycerophosphate) glycerophosphotransferase | 45 CDPglycerol + N-Acetyl-beta-D-mannosaminyl-1,4-N-acetyl-D- glucosaminyldiphosphoundecaprenol <-> 45 CMP + 45 H+ + Prenol-45n teichoic acid | cytosol | 2.7.8.12 | 29397_._12_._peg_._542 and 29397_._12_._peg_._542 | -
Poly(glycerol-phosphate) alpha-glucosyltransferase | 45 UDP-glucose + Prenol-45n teichoic acid <-> 45 UDP + Prenol-45n teichoic acid-glucose substituted | cytosol | 2.4.1.52 | 29397_._12_._peg_._545 | -
D-alanine-poly(phosphoribitol) ligase | 45 ATP + 45 D-Alanine + Prenol-45n teichoic acid -> 45 PPi + 45 AMP + 90 H+ + Prenol-45n teichoic acid-alanine substituted | cytosol | 6.1.1.13 | 29397_._12_._peg_._2127 and 29397_._12_._peg_._2129 and 29397_._12_._peg_._2130 | -
adenylate kinase (Inorganic triphosphate) | AMP + Triphosphate <-> ADP + PPi | cytosol | - | 29397_._12_._peg_._510 | -
rxn04133 | H2O + 5-Hydroxyisourate -> CO2 + H+ + Allantoin | cytosol | - | - | -
palmitoyl-lipoteichoic acid synthesis (n=24), linked, unsubstituted | 24 CDPglycerol + Diglucosyl-1,2 dipalmitoylglycerol <-> 24 CMP + 24 H+ + Palmitoyllipoteichoic acid (n=24), linked, unsubstituted | cytosol | 2.7.8.12 | 29397_._12_._peg_._542 | -
palmitoyl-lipoteichoic acid synthesis (n=24), linked, glucose substituted | 24 UDP-glucose + Palmitoyllipoteichoic acid (n=24), linked, unsubstituted <-> 24 UDP + Palmitoyllipoteichoic acid (n=24), linked, glucose substituted | cytosol | 2.4.1.52 | 29397_._12_._peg_._545 | -
palmitoyl-lipoteichoic acid synthesis (n=24), unlinked, D-alanine substituted | 24 ATP + 24 D-Alanine + Palmitoyllipoteichoic acid (n=24), linked, unsubstituted -> 24 PPi + 24 AMP + 48 H+ + Palmitoyllipoteichoic acid (n=24), linked, D-alanine substituted | cytosol | - | 29397_._12_._peg_._2127 | -
trans-Octodec-2-enoyl-ACP:NAD+ oxidoreductase (A-specific) | NADH + H+ + trans-Octodec-2-enoyl-ACP -> NAD + Octodecanoyl-ACP | cytosol | 1.3.1.0 | 29397_._12_._peg_._1031 | -
rxn06759 | CMP-N-acetylneuraminate + GM1 <-> CMP + H+ + GD1b | cytosol | 2.4.99.8 | 29397_._12_._peg_._1500 | -
CDP-diacylglycerol synthetase (n-C14:0) | CTP + 1,2-ditetradecanoyl-sn-glycerol 3-phosphate <-> PPi + H+ + CDP-1,2-ditetradecanoylglycerol | cytosol | 2.7.7.41 | 29397_._12_._peg_._1433 | -
2-dehydropantoate formaldehyde-lyase (3-methyl-2-oxobutanoate-forming) | 2-Dehydropantoate <-> Formaldehyde + 3-Methyl-2-oxobutanoate | cytosol | 2.1.2.11, 4.1.2.12 | 29397_._12_._peg_._1515 | -
formaldehyde:NAD+ oxidoreductase (mycothiol-formylating) | NAD + Formaldehyde + Mycothiol <-> NADH + H+ + S-Formylmycothiol | cytosol | 1.2.1.-, 1.2.1.66 | 29397_._12_._peg_._1441 | -
2-octaprenylphenol hydroxylase | O2 + 2 2-Octaprenylphenol -> 2 2-Octaprenyl-6-hydroxyphenol | cytosol | - | - | -
TECA4S | H2O + 30 UDP-glucose + 30 UDP-N-acetyl-D-galactosamine -> 30 UDP + 30 H+ + 30 UMP + tcam | cytosol | - | - | -
trans-hexaprenyltranstransferase | Isopentenyldiphosphate + all-trans-Hexaprenyl diphosphate -> PPi + H+ + all-trans-Heptaprenyl diphosphate | cytosol | 2.5.1.-, 2.5.1.30 | - | -
rxn12008 | Isopentenyldiphosphate + all-trans-Heptaprenyl diphosphate -> PPi + H+ + Farnesylfarnesylgeraniol | cytosol | 2.5.1.- | - | -
2-octaprenyl-6-methoxyphenol hydroxylase | O2 + 2-Octaprenyl-6-methoxyphenol -> H2O + 2-Octaprenyl-6-methoxy-1,4-benzoquinone | cytosol | - | - | -
biotin-carboxyl-carrier-protein:carbon-dioxide ligase (ADP-forming) | ATP + H2CO3 + Holo-[carboxylase] <-> ADP + Phosphate + H+ + Carboxybiotin-carboxyl-carrier protein | cytosol | 6.3.4.14 | 29397_._12_._peg_._1025 and 29397_._12_._peg_._1027 | -
Acetyl-CoA:carbon-dioxide ligase (ADP-forming) | Acetyl-CoA + Carboxybiotin-carboxyl-carrier protein -> Malonyl-CoA + Holo-[carboxylase] | cytosol | 6.4.1.2 | 29397_._12_._peg_._1028 and 29397_._12_._peg_._1029 | -
S-Adenosyl-L-methionine:[myelin-basic-protein]-arginine Nw-methyltransferase | S-Adenosyl-L-methionine + [Myelin basic protein]-arginine <-> S-Adenosyl-homocysteine + H+ + [Myelin basic protein]-N(omega)-methylarginine | cytosol | 2.1.1.126 | 29397_._12_._peg_._924 | -
S-adenosylmethione:2-demthylmenaquinone methyltransferase (menaquinone 7) | S-Adenosyl-homocysteine + H+ + Menaquinone 7 -> S-Adenosyl-L-methionine + 2dmmq7 | cytosol | - | - | -
S-adenosylmethione:2-demethylmenaquinone methyltransferase | S-Adenosyl-L-methionine + 2-Demethylmenaquinone 8 -> S-Adenosyl-homocysteine + H+ + Menaquinone 8 | cytosol | - | - | -
L-Lactate dehydrogenase (menaquinone) | L-Lactate + Menaquinone 8 -> Pyruvate + Menaquinol 8 | cytosol | 1.1.2.3 | 29397_._12_._peg_._184 or 29397_._12_._peg_._206 | -
1,4-dihydroxy-2-naphthoate octaprenyltransferase | NADH + CO2 + PPi + H+ + 2dmmq7 -> NAD + 1-4-Dihydroxy-2-naphthoate + all-trans-Heptaprenyl diphosphate | cytosol | - | - | -